AGORA2 Salmonella enterica subsp enterica serovar Enteritidis str 561362 9 7: Folate metabolism
Organism: Salmonella enterica subsp enterica serovar Enteritidis str 561362 9 7
23 reactions and 18 genes.

1. 4-amino-4-deoxychorismate synthase (ADCS), EC 2.6.1.85
   chorismate + L-glutamine → 4-amino-4-deoxychorismate + L-glutamate  (cytosol)
   Genes: 984232.3.2776_22.peg or 984232.3.4110_21.peg

2. 4-aminobenzoate synthase (ADCL), EC 4.1.3.38
   4-amino-4-deoxychorismate → 4-Aminobenzoate + H+ + Pyruvate  (cytosol)
   Genes: 984232.3.349.peg

3. dihydropteroate synthase (DHPS), EC 2.5.1.15
   2-Amino-4-hydroxy-6-hydroxymethyl-7,8-dihydropteridine + 4-Aminobenzoate → Dihydropteroate + H2O  (cytosol)
   Genes: SEEE6297_RS45455

4. dihydrofolate synthase (DHFS), EC 6.3.2.12
   ATP + Dihydropteroate + L-glutamate → ADP + 7,8-Dihydrofolate + H+ + phosphate  (cytosol)
   Genes: 984232.3.2112_11_19.peg

5. dihydrofolate reductase (DHFOR2), EC 1.5.1.3
   7,8-Dihydrofolate + NADP+ ⇌ Folate + NADPH  (cytosol)
   Genes: SEEE6297_RS27410

6. Dihydrofolate Reductase (DHFR), EC 1.5.1.3
   7,8-Dihydrofolate + H+ + NADPH ⇌ NADP+ + 5,6,7,8-Tetrahydrofolate  (cytosol)
   Genes: 984232.3.617_12.peg

7. TetrahydrofolateL-glutamate gamma-ligase (ADP-forming) (FPGS_tm), EC 6.3.2.17
   ATP + L-glutamate + 5,6,7,8-Tetrahydrofolate → ADP + H+ + phosphate + Tetrahydrofolyl-[Glu](2)  (cytosol)
   Genes: 984232.3.2112_11_19.peg

8. dihydropteroate synthase (FOLD3), EC 2.5.1.15
   2-Amino-4-hydroxy-6-hydroxymethyl-7,8-dihydropteridine diphosphate + 4-Aminobenzoate → Dihydropteroate + Diphosphate  (cytosol)
   Genes: 984232.3.4561.peg

9. Folylpolyglutamate Synthetase (10Fthf) (FPGS7), EC 6.3.2.17
   10-Formyltetrahydrofolate + ATP + 4 L-glutamate → 10-formyltetrahydrofolate-[Glu](5) + ADP + 3 H2O + H+ + phosphate  (cytosol)
   Genes: SEEE6297_RS34325 and SEEE6297_RS34325

10. Meso-diaminopimelate D-dehydrogenase (DAPMDH), EC 1.4.1.16
   meso-2,6-Diaminoheptanedioate + H2O + NADP+ ⇌ H+ + L-2-Amino-6-oxopimelate + NADPH + Ammonium  (cytosol)
   Genes: 984232.3.1726.peg or 984232.3.2118.peg

11. Dihydroneopterin triphosphate pyrophosphatase (DNTPPA), EC 3.6.1.-
   7,8-dihydroneopterin 3-triphosphate(4-) + H2O → Dihydroneopterin monophosphate + H+ + Diphosphate  (cytosol)

12. Dihydroneopterin monophosphate dephosphorylase (DNMPPA), EC 3.6.1.-
   Dihydroneopterin monophosphate + H2O → Dihydroneopterin + phosphate  (cytosol)

13. dihydroneopterin aldolase (DHNPA), EC 4.1.2.25
   Dihydroneopterin → 2-Amino-4-hydroxy-6-hydroxymethyl-7,8-dihydropteridine + glycolaldehyde  (cytosol)
   Genes: 984232.3.4478_7.peg

14. 2-amino-4-hydroxy-6-hydroxymethyldihydropteridine diphosphokinase (HPPK), EC 2.7.6.3
   2-Amino-4-hydroxy-6-hydroxymethyl-7,8-dihydropteridine + ATP → 2-Amino-4-hydroxy-6-hydroxymethyl-7,8-dihydropteridine diphosphate + AMP + H+  (cytosol)
   Genes: 984232.3.506.peg

15. 5-Formethyltetrahydrofolate Cyclo-Ligase (FTHFCL), EC 6.3.3.2
   5-formyltetrahydrofolate(2-) + ATP → ADP + 5,10-Methenyltetrahydrofolate + phosphate  (cytosol)
   Genes: SEEE6297_RS44320

16. Methenyltetrahydrofolate Cyclohydrolase (MTHFC), EC 3.5.4.9
   H2O + 5,10-Methenyltetrahydrofolate ⇌ 10-Formyltetrahydrofolate + H+  (cytosol)
   Genes: SEEE6297_RS35710 and SEEE6297_RS35710

17. formyltetrahydrofolate deformylase (FTHFD), EC 3.5.1.10
   10-Formyltetrahydrofolate + H2O → Formate + H+ + 5,6,7,8-Tetrahydrofolate  (cytosol)
   Genes: SEEE6297_RS25690

18. Methylenetetrahydrofolate Dehydrogenase (NADP) (MTHFD), EC 1.5.1.5
   5,10-Methylenetetrahydrofolate + NADP+ ⇌ 5,10-Methenyltetrahydrofolate + NADPH  (cytosol)
   Genes: SEEE6297_RS35710 and SEEE6297_RS35710

19. methylenetetrahydrofolate reductase NADPH2 (METFR), EC 1.5.1.20
   5-Methyltetrahydrofolate + NADP+ ⇌ 2 H+ + 5,10-Methylenetetrahydrofolate + NADPH  (cytosol)
   Genes: SEEE6297_RS34550

20. GTP 7, 8-8, 9-Dihydrolase (r0120), EC 3.5.4.16
   GTP + H2O → Formamidopyrimidine nucleoside triphosphate  (cytosol)
   Genes: SEEE6297_RS28065

21. Formamidopyrimidine Nucleoside Triphosphate 7, 8-8, 9-Dihydrolase (r0775), EC 3.5.4.16
   Formamidopyrimidine nucleoside triphosphate + H2O → 2,5-Diaminopyrimidine nucleoside triphosphate + Formate + H+  (cytosol)
   Genes: SEEE6297_RS28065

22. GTP 7, 8-8, 9-Dihydrolase (r0777), EC 3.5.4.16
   2,5-Diaminopyrimidine nucleoside triphosphate → 2,5-Diamino-6-(5-triphosphoryl-3,4-trihydroxy-2-oxopentyl)- amino-4-oxopyrimidine  (cytosol)
   Genes: SEEE6297_RS28065

23. 2-Amino-4-Hydroxy-6- (Erythro-1, 2, 3-Trihydroxypropyl) Dihydropteridine Triphosphate 7, 8-8, 9-Dihydrolase (r0708), EC 3.5.4.16
   7,8-dihydroneopterin 3-triphosphate(4-) + H2O → 2,5-Diamino-6-(5-triphosphoryl-3,4-trihydroxy-2-oxopentyl)- amino-4-oxopyrimidine  (cytosol)
   Genes: SEEE6297_RS28065